# De Novo Triacylglycerol Biosynthesis TG(10:0/i-16:0/14:0) (SMP0032180, PW033079)

Organism: Homo sapiens
Category: Metabolite Pathway / Metabolic

## Steps
1. NADH + Dihydroxyacetone phosphate + Hydrogen Ion => NAD + Glycerol 3-phosphate; catalysed by Glycerol-3-phosphate dehydrogenase [NAD(+)], cytoplasmic (GPD1)
2. Decanoyl-CoA + Glycerol 3-phosphate => Coenzyme A + LPA(10:0/0:0); catalysed by Glycerol-3-phosphate acyltransferase 1, mitochondrial (GPAM)
3. Isohexadecanoyl-CoA + LPA(10:0/0:0) => Coenzyme A + PA(10:0/i-16:0); catalysed by 1-acyl-sn-glycerol-3-phosphate acyltransferase alpha (AGPAT1)
4. Water + PA(10:0/i-16:0) => DG(10:0/i-16:0/0:0) + Phosphate; catalysed by Phosphatidate phosphatase LPIN1 (LPIN1)
5. DG(10:0/i-16:0/0:0) + Tetradecanoyl-CoA => Coenzyme A + TG(10:0/i-16:0/14:0); catalysed by Diacylglycerol O-acyltransferase 1 (DGAT1)

## Linked pathways
Glycolysis via Dihydroxyacetone phosphate

## Proteins
Glycerol-3-phosphate acyltransferase 1, mitochondrial (GPAM, Q9HCL2); Glycerol-3-phosphate dehydrogenase [NAD(+)], cytoplasmic (GPD1, P21695); 1-acyl-sn-glycerol-3-phosphate acyltransferase alpha (AGPAT1, Q99943); Diacylglycerol O-acyltransferase 1 (DGAT1, O75907); Phosphatidate phosphatase LPIN1 (LPIN1, Q14693)

## Metabolites
Coenzyme A; DG(10:0/i-16:0/0:0); Decanoyl-CoA; Dihydroxyacetone phosphate; Glycerol 3-phosphate; Hydrogen Ion; Isohexadecanoyl-CoA; LPA(10:0/0:0); NAD; NADH; PA(10:0/i-16:0); Phosphate; TG(10:0/i-16:0/14:0); Tetradecanoyl-CoA; Water

## Description
A triglyceride (TG, triacylglycerol, TAG, or triacylglyceride) is an ester derived from glycerol and three fatty acids. Triglycerides are the main constituents of body fat in humans and other animals, as well as vegetable fat. They are also present in the blood to enable the bidirectional transference of adipose fat and blood glucose from the liver, and are a major component of human skin oils. (Wikipedia) De novo biosynthesis of triglycerides is also known as the phosphatidic acid pathway, and it is mainly associated with the liver and adipose tissue. All membrane-localized enzymes are coloured dark green in the image. First, dihydroxyacetone phosphate (or glycerone phosphate) from glycolysis is used by the cytosolic enzyme glycerol-3-phosphate dehydrogenase [NAD(+)] to synthesize sn-glycerol 3-phosphate. Second, the mitochondrial outer membrane enzyme glycerol-3-phosphate acyltransferase esterifies an acyl-group to the sn-1 position of sn-glycerol 3-phosphate to form 1-acyl-sn-glycerol 3-phosphate (lysophosphatidic acid or LPA). The next three steps are localized to the endoplasmic reticulum membrane. The enzyme 1-acyl-sn-glycerol-3-phosphate acyltransferase converts LPA into phosphatidic acid (1,2-diacyl-sn-glycerol 3-phosphate) by esterifying an acyl-group to the sn-2 position of the glycerol backbone. Next, magnesium-dependent phosphatidate phosphatase catalyzes the conversion of phosphatidic acid into diacylglycerol. Last, the enzyme diacylglycerol O-acyltransferase synthesizes triacylglycerol from diacylglycerol and a fatty acyl-CoA.

## References
PMID 18238778, PMID 21873652, PMID 16214399, PMID 8944226, PMID 24549054, PMID 7772607, PMID 14702039, PMID 17974005